Achromobacter xylosoxidans GCA_001298915.1 (cristalzucsd/Achromobacter_xylosoxidans): Cysteine Metabolism
Organism: Achromobacter xylosoxidans
13 reactions and 32 genes.
The model file names no subsystems; reactions are grouped by the subsystem or pathway that their identifiers have in BiGG, VMH, KEGG or MetaCyc, so a group may be only a fragment of its pathway.

1. Sulfate adenyltransferase, EC 2.7.7.4
   ATP + H2O + Sulfate + GTP => Phosphate + GDP + Diphosphate + Adenosine 5'-phosphosulfate  (cytoplasm)
   Genes: G_CUI30359__46__1 and G_CUI30337__46__1

2. Adenylyl-sulfate kinase, EC 2.7.1.25
   ATP + Adenosine 5'-phosphosulfate => H+ + ADP + 3'-Phosphoadenylyl sulfate  (cytoplasm)

3. Phosphoadenylyl-sulfate reductase (thioredoxin), EC 1.8.4.8
   3'-Phosphoadenylyl sulfate + Reduced thioredoxin => 2 H+ + Sulfite + Oxidized thioredoxin + Adenosine 3',5'-bisphosphate  (cytoplasm)
   Genes: (G_CUI30383__46__1 and G_CUJ36362__46__1) or G_CUI78446__46__1

4. 3',5'-bisphosphate nucleotidase, EC 3.1.3.7, 3.1.3.97
   Adenosine 3',5'-bisphosphate + H2O => Phosphate + AMP  (cytoplasm)

5. Sulfite reductase (NADPH2), EC 1.8.1.2
   5 H+ + Sulfite + 3 NADPH => Hydrogen sulfide + 3 NADP+ + 3 H2O  (cytoplasm)
   Genes: G_CUJ08267__46__1

6. Cysteine synthase, EC 2.5.1.47, 2.5.1.65
   Hydrogen sulfide + O-Acetyl-L-serine => Acetate + H+ + L-Cysteine  (cytoplasm)
   Genes: G_CUI30672__46__1

7. Cysteine Desulfhydrase, EC 4.4.1.28, 4.4.1.8, 4.4.1.1
   L-Cysteine + H2O => Ammonium + Hydrogen sulfide + Pyruvate  (cytoplasm)
   Genes: G_CUI97298__46__1 or G_CUJ11093__46__1 or G_CUI83952__46__1 or G_CUI94566__46__1

8. Cysteine transaminase, EC 2.6.1.3, 2.6.1.1
   2-Oxoglutarate + L-Cysteine => L-Glutamate + Mercaptopyruvate  (cytoplasm)
   Genes: G_CUJ39212__46__1 or G_CUI40285__46__1 or G_CUI88383__46__1 or G_CUJ12926__46__1 or G_CUJ11183__46__1 or G_CUJ11183__46__1 or G_CUJ13803__46__1 or G_CUI62324__46__1 or G_CUI67373__46__1 or G_CUI70596__46__1 or G_CUJ27153__46__1 or G_CUJ27153__46__1 or G_CUJ06713__46__1 or G_CUI94735__46__1

9. 3-mercaptopyruvate sulfurtransferase, EC 2.8.1.2
   Hydrogen cyanide + Mercaptopyruvate => Thiocyanate + H+ + Pyruvate  (cytoplasm)
   Genes: G_CUI29211__46__1

10. Phosphoadenylyl-sulfate reductase (glutaredoxin), EC 1.8.4.8
   Glutaredoxin (reduced) + 3'-Phosphoadenylyl sulfate => 2 H+ + Sulfite + Adenosine 3',5'-bisphosphate + Glutaredoxin (oxidized)  (cytoplasm)
   Genes: (G_CUI30383__46__1 and G_CUJ07178__46__1) or (G_CUJ08098__46__1 and G_CUI30383__46__1)

11. Serine O-acetyltransferase, EC 2.3.1.30
   L-Serine + Acetyl-CoA <=> O-Acetyl-L-serine + CoA  (cytoplasm)
   Genes: G_CUI72460__46__1

12. Alanyl aminopeptidase (cys-gly), EC 3.4.11.2, 3.4.13.18, 3.4.11.23, 3.4.11.1, 3.4.13.-
   Cys Gly + H2O => L-Cysteine + Glycine  (cytoplasm)
   Genes: G_CUI34018__46__1 or G_CUI27842__46__1 or G_CUI76157__46__1 or G_CUJ20006__46__1

13. D-cysteine desulfhydrase, EC 4.4.1.15
   D-Cysteine + H2O => Ammonium + Hydrogen sulfide + Pyruvate  (cytoplasm)
   Genes: G_CUI32504__46__1

Genes: G_CUI97298__46__1, G_CUJ11093__46__1, G_CUI83952__46__1, G_CUI94566__46__1, G_CUI30359__46__1, G_CUI30337__46__1, G_CUI72460__46__1, G_CUI30383__46__1, G_CUJ36362__46__1, G_CUI78446__46__1, G_CUJ08267__46__1, G_CUI29211__46__1, G_CUI34018__46__1, G_CUI27842__46__1, G_CUI76157__46__1, G_CUJ20006__46__1, G_CUJ07178__46__1, G_CUJ08098__46__1, G_CUI32504__46__1, G_CUJ39212__46__1, G_CUI40285__46__1, G_CUI88383__46__1, G_CUJ12926__46__1, G_CUJ11183__46__1, G_CUJ13803__46__1, G_CUI62324__46__1, G_CUI67373__46__1, G_CUI70596__46__1, G_CUJ27153__46__1, G_CUJ06713__46__1, G_CUI94735__46__1, G_CUI30672__46__1